syneco_glucose_bofdat (SBGlab/GEM-Synechococcus-elongatus-PCC-7942-iMS837): Porphyrin and chlorophyll metabolism
Organism: Synechococcus elongatus PCC 7942 = FACHB-805
19 reactions and 19 genes.
The model file names no subsystems; reactions are grouped by the subsystem or pathway that their identifiers have in BiGG, VMH, KEGG or MetaCyc, so a group may be only a fragment of its pathway.

reaction | equation | compartment | EC | gene rule | PMID
HOXGfx: Heme oxygenase 1 (ferredoxin utilizing) | 6 Reduced ferredoxin + 8 H+ + 3 Oxygen + Heme -> Biliverdin + CO + 6 Oxidized ferredoxin + Fe2+ + 3 H2O | cytosol | - | Synpcc7942_1858 | -
PHYFXOR: Phycocyanobilin:ferredoxin oxidoreductase | Biliverdin + 4 Reduced ferredoxin + 4 H+ -> 4 Oxidized ferredoxin + (3Z)-Phycocyanobilin | cytosol | - | Synpcc7942_1225 | -
TRNFE: Transferrin: NAD+ oxidoreductase | 2 Fe3+ + NADH <-> 2 Fe2+ + H+ + NAD+ | cytosol | - | - | -
PC17M: Precorrin-3B  methyltransferase | S-Adenosyl-L-methionine + Precorrin 3B -> S-Adenosyl-L-homocysteine + 2 H+ + Precorrin 4 | cytosol | 2.1.1.131 | Synpcc7942_1854 | -
PC11M: S-adenosyl-L-methionine:precorrin-4 C11 methyltransferase | S-Adenosyl-L-methionine + Precorrin 4 -> S-Adenosyl-L-homocysteine + H+ + Precorrin 5 | cytosol | 2.1.1.133 | Synpcc7942_1229 | -
CYRDAAT: Cob(I)yrinic acid a,c-diamide adenosyltransferase | ATP + Cob(I)yrinate a,c diamide + H+ -> Adenosyl cobyrinate a,c diamide + Triphosphate | cytosol | 2.5.1.17 | Synpcc7942_0957 or Synpcc7942_1072 or Synpcc7942_1386 | -
PC6YM: Precorrin-6B  methyltransferase | 2 S-Adenosyl-L-methionine + Precorrin 6Y -> 2 S-Adenosyl-L-homocysteine + CO2 + 3 H+ + Precorrin 8X | cytosol | 2.1.1.132 | Synpcc7942_0706 or Synpcc7942_1850 | -
PC6AR: Precorrin-6A reductase | NADP+ + Precorrin 6Y <-> 2 H+ + NADPH + Precorrin 6X | cytosol | 1.3.1.54 | Synpcc7942_0021 | -
PC20M: S-adenosyl-L-methionine:precorrin-4 C20-methyltransferase | S-Adenosyl-L-methionine + Precorrin 2 -> S-Adenosyl-L-homocysteine + H+ + Precorrin 3A | cytosol | 2.1.1.130 | Synpcc7942_1853 | -
MPML: Mg-protoporphyrin IX magnesium-lyase | ATP + H2O + Magnesium + Protoporphyrin -> ADP + 3 H+ + Magnesium protoporphyrin + Orthophosphate | cytosol | 6.6.1.1 | Synpcc7942_0583 and Synpcc7942_2137 and Synpcc7942_2274 | -
MPOMT: S-adenosyl-L-methionine magnesium-protoporphyrin-IX O-methyltransferase | S-Adenosyl-L-methionine + Magnesium protoporphyrin -> S-Adenosyl-L-homocysteine + Magnesium protoporphyrin monomethyl ester | cytosol | 2.1.1.11 | Synpcc7942_0439 | -
MPOMC1: Magnesium-protoporphyrin-IX 13-monomethyl ester,NADPH oxygen oxidoreductase (hydroxylating) | H+ + Magnesium protoporphyrin monomethyl ester + NADPH + Oxygen -> H2O + 13(1)-Hydroxy-magnesium-protoporphyrin IX 13-monomethyl ester + NADP+ | cytosol | 1.14.13.81 | Synpcc7942_1907 | -
MPOMMM: Magnesium-protoporphyrin-IX 13-monomethyl ester,NADPH oxygen oxidoreductase (hydroxylating) | H+ + 13(1)-Hydroxy-magnesium-protoporphyrin IX 13-monomethyl ester + NADPH + Oxygen -> 2 H2O + NADP+ + 13(1)-Oxo-magnesium-protoporphyrin IX 13-monomethyl ester | cytosol | 1.14.13.81 | Synpcc7942_1907 | -
MPOMOR: Magnesium-protoporphyrin-IX 13-monomethyl ester NADPH oxygen oxidoreductase (hydroxylating) | H+ + NADPH + Oxygen + 13(1)-Oxo-magnesium-protoporphyrin IX 13-monomethyl ester -> Divinylprotochlorophyllide + 2 H2O + NADP+ | cytosol | 1.14.13.81 | Synpcc7942_1907 | -
DVOCHR: Divinyl protochlorophyllide a 8-vinyl-reductase | Divinylprotochlorophyllide + H+ + NADPH -> NADP+ + Protochlorophyllide | cytosol | 1.3.1.75 | Synpcc7942_1359 | -
PCHLDA430: Protochlorophyllide excitation (430nm photon) | Protochlorophyllide [cytosol] + photon (420nm-440nm) [extracellular space] -> Excited protochlorophyllide [cytosol] | several | - | Synpcc7942_2503 | -
LPOR: Light dependent protochlorophyllide oxidoreductase | H+ + NADPH + Excited protochlorophyllide -> Chlorophyllide + NADP+ | cytosol | - | Synpcc7942_2503 | -
CHPHYS: Chlorophyll a synthase | Chlorophyllide + H+ + Phytyl diphosphate -> Chlorophyll a + Diphosphate | cytosol | 2.5.1.62 | Synpcc7942_2084 | -
PCHLDA650: Protochlorophyllide excitation (650nm photon) | Protochlorophyllide [cytosol] + photon (640nm-660nm) [extracellular space] -> Excited protochlorophyllide [cytosol] | several | - | Synpcc7942_2503 | -